One subsystem of halo_keggmodel_10 (Halo-GEM), a genome-scale metabolic model of an organism that the file does not name: 14 reactions and 9 genes.

1. Chloroacetic acid halidohydrolase, EC 3.8.1.2, 3.8.1.3
   H2O + Chloroacetic acid <-> Glycolate + Hydrochloric acid  (system)
   Genes: g3138 or g1974 or g1039 or g3003
   Note: Included by getKEGGModelFromOrganism (using HMMs)

2. rxn03691, EC 5.5.1.1
   3-Chloro-cis,cis-muconate <-> CO2 + Hydrochloric acid + Protoanemonin  (system)
   Genes: g1609
   Note: Included by getKEGGModelFromOrganism (using HMMs)

3. rxn06711
   2-Chloro-2,5-dihydro-5-oxofuran-2-acetate <-> Hydrochloric acid + cis-4-Carboxymethylenebut-2-en-4-olide  (system)
   Note: Included by getKEGGModelFromOrganism (using HMMs). Spontaneous reaction

4. rxn03779
   Hydrochloric acid + 1,2,4-Trichlorobenzene <-> 1,3,4,6-Tetrachloro-1,4-cyclohexadiene  (system)
   Note: Included by getKEGGModelFromOrganism (using HMMs). Spontaneous reaction

5. rxn03780
   2,4,5-Trichloro-2,5-cyclohexadiene-1-ol <-> Hydrochloric acid + 2,5-Dichlorophenol  (system)
   Note: Included by getKEGGModelFromOrganism (using HMMs). Spontaneous reaction

6. 4-Carboxymethylenebut-2-en-4-olide lactonohydrolase, EC 3.1.1.45
   H2O + cis-4-Carboxymethylenebut-2-en-4-olide <-> 2-Maleylacetate  (system)
   Genes: g3835
   Note: Included by getKEGGModelFromOrganism (using HMMs)

7. 4-carboxymethylenebut-2-en-4-olide lactonohydrolase, EC 3.1.1.45
   H2O + trans-4-Carboxymethylenebut-2-en-4-olide <-> 2-Maleylacetate  (system)
   Genes: g3835
   Note: Included by getKEGGModelFromOrganism (using HMMs)

8. Protoanemonin lactonohydrolase, EC 3.1.1.45
   H2O + Protoanemonin <-> cis-Acetylacrylate  (system)
   Genes: g3835
   Note: Included by getKEGGModelFromOrganism (using HMMs)

9. catechol:oxygen 2,3-oxidoreductase (ring-opening), EC 1.13.11.2
   Oxygen + 4-Chlorocatechol <-> 5-Chloro-2-hydroxymuconic semialdehyde  (system)
   Genes: g2958
   Note: Included by getKEGGModelFromOrganism (using HMMs)

10. rxn03801, EC 3.1.1.45
   H2O + cis-2-Chloro-4-carboxymethylenebut-2-en-1,4-olide <-> 2-Chloromaleylacetate  (system)
   Genes: g3835
   Note: Included by getKEGGModelFromOrganism (using HMMs)

11. 4-carboxymethylenebut-2-en-4-olide lactonohydrolase, EC 3.1.1.45
   H2O + 2,5-Dichloro-carboxymethylenebut-2-en-4-olide <-> 2,5-Dichloro-4-oxohex-2-enedioate  (system)
   Genes: g3835
   Note: Included by getKEGGModelFromOrganism (using HMMs)

12. 2,3,5-trichlorodienelactone lactonohydrolase, EC 3.1.1.45
   H2O + 2,3,5-Trichlorodienelactone <-> 2,3,5-Trichloromaleylacetate  (system)
   Genes: g3835
   Note: Included by getKEGGModelFromOrganism (using HMMs)

13. phenol hydroxylase, EC 1.14.13.-
   NADH + Oxygen + H+ + Benzene <-> H2O + NAD+ + Phenol  (system)
   Genes: g3586 or g1761
   Note: Included by getKEGGModelFromOrganism (using HMMs)

14. phenol hydroxylase, EC 1.14.13.-
   NADH + Oxygen + H+ + Phenol <-> H2O + NAD+ + Catechol  (system)
   Genes: g3586 or g1761
   Note: Included by getKEGGModelFromOrganism (using HMMs)

Genes: g3835, g3138, g1974, g1039, g3003, g1609, g2958, g3586, g1761

Subsystem: Chlorocyclohexane and chlorobenzene degradation